One subsystem of AGORA2 Yersinia enterocolitica subsp palearctica Y11, a genome-scale metabolic model of Yersinia enterocolitica subsp palearctica Y11, version 2.01: 15 reactions and 15 genes.

- D-Glutamate ⇌ 5-Oxo-D-proline + Water in the cytosol. D-Glutamate hydro-lyase (cyclizing), encoded by pheA.
- D-Glutamate ⇌ L-glutamate in the cytosol. glutamate racemase (EC 5.1.1.3), encoded by 930944.6.2776.peg. MetaNetX MNXR31606.
- 2-Oxoglutarate + L-alanine ⇌ L-glutamate + Pyruvate in the cytosol. L-Alanine Transaminase (EC 2.6.1.2), encoded by 930944.6.214.peg. Rhea 19456; KEGG R00258; MetaNetX MNXR95698.
- ATP + L-glutamate + proton ⇌ ADP + L-Glutamyl 1-phosphate in the cytosol. ATP:L-glutamate 1-phosphotransferase, encoded by pgk or pgk.
- ATP + L-glutamate + Ammonium → ADP + L-glutamine + proton + hydrogenphosphate in the cytosol. Glutamine Synthetase (EC 6.3.1.2), encoded by 930944.6.2919_18.peg. Rhea 16172; KEGG R00253; MetaNetX MNXR100024.
- L-glutamine + Water → L-glutamate + Ammonium in the cytosol. glutaminase (EC 1.4.1.13, 1.4.7.1, 3.5.1.2, 3.5.1.38, 4.3.3.6, 6.3.4.2, 6.3.5.2, 6.3.5.4, 6.3.5.5), encoded by 930944.6.2327.peg or 930944.6.2546.peg or 930944.6.673.peg. Rhea 15892; KEGG R00256; MetaNetX MNXR100030.
- L-glutamate + proton → 4-Aminobutanoate + Carbon dioxide in the cytosol. Glutamate Decarboxylase (EC 4.1.1.15), encoded by speA. Rhea 17788; KEGG R00261; MetaNetX MNXR95942.
- L-glutamate + Water + Nicotinamide adenine dinucleotide phosphate ⇌ 2-Oxoglutarate + proton + Nicotinamide adenine dinucleotide phosphate - reduced + Ammonium in the cytosol. glutamate dehydrogenase (NADP) (EC 1.4.1.4), encoded by 930944.6.3131_8.peg. MetaNetX MNXR82980.
- 2 L-glutamate + Nicotinamide adenine dinucleotide phosphate ⇌ 2-Oxoglutarate + L-glutamine + proton + Nicotinamide adenine dinucleotide phosphate - reduced in the cytosol. L-Glutamate:NADP+ oxidoreductase (transaminating) (EC 1.4.1.13), encoded by gltB and Y11_RS12375. MetaNetX MNXR31609.
- 2-Oxoglutarate + L-glutamine + proton + Nicotinamide adenine dinucleotide - reduced → 2 L-glutamate + Nicotinamide adenine dinucleotide in the cytosol. glutamate synthase (NADH2) (EC 1.4.1.13), encoded by 930944.6.2609_1.peg or 930944.6.2610_2.peg. MetaNetX MNXR31608.
- L-glutamate ⇌ L-threo-3-Methylaspartate + proton in the cytosol. Glutamate mutase, no gene assigned.
- L-threo-3-Methylaspartate + proton → Mesaconate + Ammonium in the cytosol. Methylaspartase, no gene assigned.
- Water + Mesaconate ⇌ (S)-Citramalate in the cytosol. Mesaconate hydratase, no gene assigned.
- 1-Pyrroline-5-carboxylate + 2 Water + Nicotinamide adenine dinucleotide → L-glutamate + proton + Nicotinamide adenine dinucleotide - reduced in the cytosol. 1-pyrroline-5-carboxylate dehydrogenase (EC 1.5.1.12), encoded by putA. MetaNetX MNXR69619.
- L-Glutamate 5-semialdehyde + Water + Nicotinamide adenine dinucleotide → L-glutamate + 2 proton + Nicotinamide adenine dinucleotide - reduced in the cytosol. 1-pyrroline-5-carboxylate dehydrogenase (EC 1.5.1.12), encoded by putA. MetaNetX MNXR32297.

Subsystem: Glutamate metabolism